Lactobacillus crispatus ST1 (Tjmoutinho/Lactobacillus): Retinol metabolism
Organism: Lactobacillus crispatus ST1
4 reactions and 2 genes.
The model file names no subsystems; reactions are grouped by the subsystem or pathway that their identifiers have in BiGG, VMH, KEGG or MetaCyc, so a group may be only a fragment of its pathway.

1. Palmitoyl-CoA:retinol O-acyltransferase, EC 2.3.1.76
   Palmitoyl-CoA + Retinol ⇌ CoA + Retinol palmitate  (cytosol)
   Genes: 748671_._3_._peg_._690

2. Acyl-CoA:retinol O-acyltransferase, EC 2.3.1.76
   Retinol + Acyl-CoA ⇌ CoA + H+ + Retinyl ester  (cytosol)
   Genes: 748671_._3_._peg_._690

3. Retinol:NAD+ oxidoreductase, EC 1.1.1.1, 1.1.1.105
   NAD + Retinol ⇌ NADH + H+ + Retinal  (cytosol)
   Genes: 748671_._3_._peg_._445

4. Palmitoyl-CoA:retinol O-acyltransferase, EC 2.3.1.76
   Palmitoyl-CoA + 11-cis-Retinol ⇌ CoA + 11-cis-Retinyl palmitate  (cytosol)
   Genes: 748671_._3_._peg_._690

Genes: 748671_._3_._peg_._690, 748671_._3_._peg_._445